Alternate Carbon and Nitrogen source, Amines and Polyamines Metabolism in an organism or community that the file does not name
Subsystem of SRR9275396.asm1 (Gibbons-Lab/2021_microbiome_course_data), a genome-scale metabolic model of an organism or community that the file does not name. It holds 3 reactions and 2 genes.
The model file names no subsystems; reactions are grouped by the subsystem or pathway that their identifiers have in BiGG, VMH, KEGG or MetaCyc, so a group may be only a fragment of its pathway.

- Betaine aldehyde + H2O + Nicotinamide adenine dinucleotide phosphate => Glycine betaine + 2 H+ + Nicotinamide adenine dinucleotide phosphate - reduced in the cytosol. Betaine-aldehyde dehydrogenase (EC 1.2.1.8), encoded by k141_125_206.
- Choline sulfate + H2O => Choline + H+ + Sulfate in the cytosol. CHOLINE-SULFATASE-RXN (EC 3.1.6.6), encoded by k141_125_222.
- Gamma-glutamyl-gamma-butyraldehyde + H2O + Nicotinamide adenine dinucleotide <=> Gamma-glutamyl-gamma aminobutyric acid + 2 H+ + Nicotinamide adenine dinucleotide - reduced in the cytosol. Gamma glutamyl gamma aminobutyric acid dehydrogenase, no gene assigned.